AGORA2 Salmonella enterica subsp enterica serovar Anatum str 06 0532: Fatty acid biosynthesis
Organism: Salmonella enterica subsp enterica serovar Anatum str 06 0532
3 reactions and 2 genes.

1. 3-Hydroxy-OPC4-CoA :NAD+ Oxidoreductase
   3-Hydroxy-OPC4-CoA + NAD+ ⇌ 3-Oxo-OPC4-CoA + H+ + NADH  (cytosol)
   Genes: L089_RS0101395 or L089_RS0106725

2. 3-Hydroxy-OPC6-CoA:NAD+ Oxidoreductase
   3-Hydroxy-OPC6-CoA + NAD+ ⇌ 3-Oxo-OPC6-CoA + H+ + NADH  (cytosol)
   Genes: L089_RS0106725 or L089_RS0101395

3. 3-Hydroxy-OPC8-CoA:NAD+ Oxidoreductase
   3-Hydroxy-OPC8-CoA + NAD+ ⇌ 3-Oxo-OPC8-CoA + H+ + NADH  (cytosol)
   Genes: L089_RS0106725 or L089_RS0101395